Lipopolysaccharide biosynthesis in Bacteroides sp. CAG:709
Subsystem of 1262748.0 (lanl/friendlyNets), a genome-scale metabolic model of Bacteroides sp. CAG:709. It holds 18 reactions and 12 genes.
The model file names no subsystems; reactions are grouped by the subsystem or pathway that their identifiers have in BiGG, VMH, KEGG or MetaCyc, so a group may be only a fragment of its pathway.

- UDP-N-acetylglucosamine + H+ + HMA -> UDP-3-O-(beta-hydroxymyristoyl)-N-acetylglucosamine + ACP in the cytosol. (R)-3-Hydroxytetradecanoly-[acyl-carrier-protein]:UDP-N-acetyl-glucosamine 3-O-(3-hydroxytetradecanoyl)transferase (EC 2.3.1.129), encoded by CDA93287.1 or CDA94251.1 or CDA93960.1 or CDA94262.1.
- UDP-3-O-(beta-hydroxymyristoyl)-N-acetylglucosamine + H2O <-> Acetate + UDP-3-O-(beta-hydroxymyristoyl)-D-glucosamine in the cytosol. UDP-3-O-[(3R)-3-hydroxymyristoyl]-N-acetylglucosamine amidohydrolase (EC 3.5.1.108), encoded by CDA93289.1.
- UDP-3-O-(beta-hydroxymyristoyl)-D-glucosamine + HMA -> UDP-2,3-bis(3-hydroxytetradecanoyl)glucosamine + ACP in the cytosol. (3R)-3-hydroxymyristoyl-[acyl-carrier protein]:UDP-3-O-[(3R)-3-hydroxymyristoyl]-alpha-D-glucosamine N-acetyltransferase (EC 2.3.1.191), encoded by CDA93291.1.
- UDP-2,3-bis(3-hydroxytetradecanoyl)glucosamine + Lipid X <-> UDP + Lipid A disaccharide in the cytosol. UDP-2,3-bis(3-hydroxytetradecanoyl)glucosamine:2,3-bis-(3-hydroxytetradecanoyl)-alpha-D-glucosaminyl-1-phosphate 2,3-bis(3-hydroxytetradecanoyl)-glucosaminyltransferase (EC 2.4.1.182), encoded by CDA96849.1 or CDA96500.1.
- Lipid A disaccharide + ATP -> Lipid IV(A) + ADP + H+ in the cytosol. ATP:2,3,2',3'-tetrakis(3-hydroxytetradecanoyl)-D-glucosaminyl-beta-D-1,6-glucosaminyl-alpha-phosphate 4-O'-phosphotransferase (EC 2.7.1.130), encoded by CDA95370.1.
- CMP-KDO + Lipid IV(A) -> CMP + H+ + KDO-lipid IV(A) in the cytosol. CMP-3-deoxy-D-manno-oct-2-ulosonate:lipid IVA 3-deoxy-D-manno-oct-2-ulosonate transferase (EC 2.4.99.12), no gene assigned.
- KDO-lipid IV(A) + CMP-KDO -> CMP + H+ + kdo2-lipid iva in the cytosol. CMP-3-deoxy-D-manno-oct-2-ulosonate:(KDO)-lipid IVA 3-deoxy-D-manno-oct-2-ulosonate transferase (EC 2.4.99.13), no gene assigned.
- kdo2-lipid iva + Dodecanoyl-ACP -> Lauroyl-KDO2-lipid IV(A) + ACP in the cytosol. Endotoxin Synthesis (lauroyl transferase) (EC 2.3.1.-, 2.3.1.241), encoded by CDA95907.1.
- Lauroyl-KDO2-lipid IV(A) + Myristoyl-ACP -> kdo2-lipid a + ACP in the cytosol. Endotoxin Synthesis (myristoyl transferase) (EC 2.3.1.-), no gene assigned.
- H2O + UDP-2,3-bis(3-hydroxytetradecanoyl)glucosamine -> 2 H+ + UMP + Lipid X in the cytosol. UDP-2,3-bis[(3R)-3-hydroxymyristoyl]-alpha-D-glucosamine 2,3-bis[(3R)-3-hydroxymyristoyl]-beta-D-glucosaminyl 1-phosphate phosphohydrolase (EC 3.6.1.54), encoded by CDA93979.1.
- H2O + Phosphoenolpyruvate + D-Arabinose5-phosphate -> Phosphate + 3-Deoxy-D-manno-octulosonate8-phosphate in the cytosol. phosphoenolpyruvate:D-arabinose-5-phosphate C-(1-carboxyvinyl)transferase (phosphate-hydrolysing, 2-carboxy-2-oxoethyl-forming) (EC 2.5.1.55, 4.1.2.16), no gene assigned.
- 3-Deoxy-D-manno-octulosonate8-phosphate + H2O -> KDO + Phosphate in the cytosol. 3-Deoxy-D-manno-octulosonate-8-phosphate 8-phosphohydrolase (EC 3.1.3.45), encoded by CDA94463.1.
- CTP + KDO -> PPi + H+ + CMP-KDO in the cytosol. CTP:3-deoxy-D-manno-octulosonate cytidylyltransferase (EC 2.7.7.38), no gene assigned.
- Sedoheptulose7-phosphate -> D-Glycero-D-manno-heptose7-phosphate in the cytosol. D-glycero-beta-D-manno-heptose-7-phosphate aldose-ketose-isomerase (EC 5.3.1.28), no gene assigned.
- D-Glycero-D-manno-heptose7-phosphate + ATP -> D-Glycero-D-manno-heptose1-7-bisphosphate + ADP + H+ in the cytosol. ATP:D-glycero-beta-D-manno-heptose 7-phosphate 1-phosphotransferase (EC 2.7.1.167), no gene assigned.
- H2O + D-Glycero-D-manno-heptose1-7-bisphosphate -> D-Glycero-D-manno-heptose1-phosphate + Phosphate in the cytosol. D-glycero-beta-D-manno-heptose 1,7-bisphosphate 7-phosphohydrolase (EC 3.1.3.82), no gene assigned.
- ATP + D-Glycero-D-manno-heptose1-phosphate -> ADP-D-glycero-D-manno-heptose + PPi in the cytosol. ATP:D-glycero-beta-D-manno-heptose 1-phosphate adenylyltransferase (EC 2.7.7.70), no gene assigned.
- ADP-D-glycero-D-manno-heptose -> ADP-L-glycero-D-manno-heptose in the cytosol. ADP-D-glycero-D-manno-heptose 6-epimerase (EC 5.1.3.20), no gene assigned.

Genes: CDA95370.1, CDA94463.1, CDA96849.1, CDA96500.1, CDA93291.1, CDA93289.1, CDA95907.1, CDA93287.1, CDA94251.1, CDA93960.1, CDA94262.1, CDA93979.1